A KEGG organism pathway
Organism: Rhodococcus sp. JS3073 (Prokaryotes > Bacteria > Actinomycetota > Rhodococcus)
The steps and any description are KEGG's general ones. This genome's genes are matched to them by orthology.
Only part of this genome's gene assignments is listed here.

Reaction sequence 1 (genes listed for only part of it)
(1) Phosphoenolpyruvate + D-Erythrose 4-phosphate => 2-Dehydro-3-deoxy-D-arabino-heptonate 7-phosphate. Reaction R01826.
(2) 2-Dehydro-3-deoxy-D-arabino-heptonate 7-phosphate => 3-Dehydroquinate. 2-Dehydro-3-deoxy-D-arabino-heptonate 7-phosphate <=> 3-Dehydroquinate + Orthophosphate (R03083, EC 4.2.3.4). Catalysed by 3-dehydroquinate synthase: aroB (OYT95_00485).
(3) 3-Dehydroquinate <=> 3-Dehydroshikimate. 3-Dehydroquinate <=> 3-Dehydroshikimate + H2O (R03084, EC 4.2.1.10). Catalysed by 3-dehydroquinate dehydratase II: aroQ (OYT95_31925).
(4) 3-Dehydroshikimate <=> Shikimate. Reaction R02413.
(5) Shikimate => Shikimate 3-phosphate. Reaction R02412.
(6) Shikimate 3-phosphate <=> 5-O-(1-Carboxyvinyl)-3-phosphoshikimate. Phosphoenolpyruvate + Shikimate 3-phosphate <=> Orthophosphate + 5-O-(1-Carboxyvinyl)-3-phosphoshikimate (R03460, EC 2.5.1.19). Catalysed by 3-phosphoshikimate 1-carboxyvinyltransferase: aroA (OYT95_04815).
(7) 5-O-(1-Carboxyvinyl)-3-phosphoshikimate => Chorismate. 5-O-(1-Carboxyvinyl)-3-phosphoshikimate <=> Chorismate + Orthophosphate (R01714, EC 4.2.3.5). Catalysed by chorismate synthase: aroC (OYT95_00495).

Further reactions
  N-(5-Phospho-D-ribosyl)anthranilate <=> 1-(2-Carboxyphenylamino)-1-deoxy-D-ribulose 5-phosphate (R03509, EC 5.3.1.24). Catalysed by phosphoribosyl isomerase A: priA (OYT95_33735).
  1-(2-Carboxyphenylamino)-1-deoxy-D-ribulose 5-phosphate <=> Indoleglycerol phosphate. 1-(2-Carboxyphenylamino)-1-deoxy-D-ribulose 5-phosphate <=> Indoleglycerol phosphate + CO2 + H2O (R03508, EC 4.1.1.48). Catalysed by indole-3-glycerol phosphate synthase: trpC (OYT95_33785).
  Indoleglycerol phosphate <=> L-Tryptophan. L-Serine + Indoleglycerol phosphate <=> L-Tryptophan + D-Glyceraldehyde 3-phosphate + H2O (R02722, EC 4.2.1.20). Catalysed by tryptophan synthase alpha chain: trpA (OYT95_33795).
  Prephenate => Phenylpyruvate. Prephenate <=> Phenylpyruvate + H2O + CO2 (R01373, EC 4.2.1.51). Catalysed by prephenate dehydratase: pheA (OYT95_16955).
  Phenylpyruvate <=> L-Phenylalanine. L-Phenylalanine + 2-Oxoglutarate <=> Phenylpyruvate + L-Glutamate (R00694, EC 2.6.1.1, 2.6.1.9). Catalysed by aspartate aminotransferase: OYT95_21850; histidinol-phosphate aminotransferase: hisC (OYT95_16475), OYT95_32520, cobC (OYT95_32915), OYT95_33705.
  3-(4-Hydroxyphenyl)pyruvate <=> L-Tyrosine. L-Tyrosine + 2-Oxoglutarate <=> 3-(4-Hydroxyphenyl)pyruvate + L-Glutamate (R00734, EC 2.6.1.1, 2.6.1.9). Catalysed by aspartate aminotransferase: OYT95_21850; histidinol-phosphate aminotransferase: hisC, OYT95_32520, cobC, OYT95_33705.
  L-Arogenate => L-Phenylalanine. L-Arogenate <=> L-Phenylalanine + H2O + CO2 (R00691, EC 4.2.1.51). Catalysed by prephenate dehydratase: pheA.
  Indoleglycerol phosphate <=> Indole. Indoleglycerol phosphate <=> Indole + D-Glyceraldehyde 3-phosphate (R02340, EC 4.2.1.20). Catalysed by tryptophan synthase alpha chain: trpA.
  Indole => L-Tryptophan. L-Serine + Indole <=> L-Tryptophan + H2O (R00674, EC 4.2.1.20). Catalysed by tryptophan synthase alpha chain: trpA.
  6-Deoxy-5-ketofructose 1-phosphate + L-Aspartate 4-semialdehyde => 2-Amino-3,7-dideoxy-D-threo-hept-6-ulosonic acid. L-Aspartate 4-semialdehyde + 6-Deoxy-5-ketofructose 1-phosphate <=> 2-Amino-3,7-dideoxy-D-threo-hept-6-ulosonic acid + Hydroxypyruvaldehyde phosphate (R08568, EC 2.2.1.10). Catalysed by fructose-bisphosphate aldolase / 2-amino-3,7-dideoxy-D-threo-hept-6-ulosonate synthase: OYT95_41725.

Name of this pathway: Phenylalanine, tyrosine and tryptophan biosynthesis - Rhodococcus sp. JS3073
KEGG pathway rhjs00400
Class: Metabolism > Amino acid metabolism

Modules complete in this genome
  Shikimate pathway, phosphoenolpyruvate + erythrose-4P => chorismate (M00022)
